A KEGG organism pathway
Organism: Corynebacterium sanguinis (Prokaryotes > Bacteria > Actinomycetota > Corynebacterium)
Genes are placed on KEGG's reference pathway by orthology. The organism may not use every step.

Reaction sequence 1:
1) Pyruvate => (S)-2-Acetolactate. (S)-2-Acetolactate + CO2 <=> 2 Pyruvate (R00226, EC 2.2.1.6). Catalysed by acetolactate synthase I/II/III large subunit: E3227_00540, E3227_10205; acetolactate synthase I/III small subunit: ilvN (E3227_10200).
2) (S)-2-Acetolactate <=> 3-Hydroxy-3-methyl-2-oxobutanoic acid (R05071, EC 1.1.1.86). Catalysed by ketol-acid reductoisomerase: ilvC (E3227_10195).
3) 3-Hydroxy-3-methyl-2-oxobutanoic acid => (R)-2,3-Dihydroxy-3-methylbutanoate. (R)-2,3-Dihydroxy-3-methylbutanoate + NADP+ <=> 3-Hydroxy-3-methyl-2-oxobutanoic acid + NADPH + H+ (R04440, EC 1.1.1.86). Catalysed by ketol-acid reductoisomerase: ilvC.
  Alternative to steps 2-3: (S)-2-Acetolactate => (R)-2,3-Dihydroxy-3-methylbutanoate. (R)-2,3-Dihydroxy-3-methylbutanoate + NADP+ <=> (S)-2-Acetolactate + NADPH + H+ (R04439, EC 1.1.1.86). Catalysed by ketol-acid reductoisomerase: ilvC.
4) (R)-2,3-Dihydroxy-3-methylbutanoate => 3-Methyl-2-oxobutanoic acid. (R)-2,3-Dihydroxy-3-methylbutanoate <=> 3-Methyl-2-oxobutanoic acid + H2O (R04441, EC 4.2.1.9). Catalysed by dihydroxy-acid dehydratase: ilvD (E3227_10220).
5) 3-Methyl-2-oxobutanoic acid <=> L-Valine. L-Valine + 2-Oxoglutarate <=> 3-Methyl-2-oxobutanoic acid + L-Glutamate (R01214, EC 2.6.1.42). Catalysed by branched-chain amino acid aminotransferase: E3227_07400.
6) New starting compound: 2-Oxobutanoate => (S)-2-Aceto-2-hydroxybutanoate. Pyruvate + 2-Oxobutanoate <=> (S)-2-Aceto-2-hydroxybutanoate + CO2 (R08648, EC 2.2.1.6). Catalysed by acetolactate synthase I/II/III large subunit: E3227_00540, E3227_10205; acetolactate synthase I/III small subunit: ilvN.
7) (S)-2-Aceto-2-hydroxybutanoate <=> (R)-3-Hydroxy-3-methyl-2-oxopentanoate (R05069, EC 1.1.1.86). Catalysed by ketol-acid reductoisomerase: ilvC.
8) (R)-3-Hydroxy-3-methyl-2-oxopentanoate => (R)-2,3-Dihydroxy-3-methylpentanoate. (R)-2,3-Dihydroxy-3-methylpentanoate + NADP+ <=> (R)-3-Hydroxy-3-methyl-2-oxopentanoate + NADPH + H+ (R05068, EC 1.1.1.86). Catalysed by ketol-acid reductoisomerase: ilvC.
9) (R)-2,3-Dihydroxy-3-methylpentanoate => (S)-3-Methyl-2-oxopentanoic acid. (R)-2,3-Dihydroxy-3-methylpentanoate <=> (S)-3-Methyl-2-oxopentanoic acid + H2O (R05070, EC 4.2.1.9). Catalysed by dihydroxy-acid dehydratase: ilvD.
10) (S)-3-Methyl-2-oxopentanoic acid <=> L-Isoleucine. L-Isoleucine + 2-Oxoglutarate <=> (S)-3-Methyl-2-oxopentanoic acid + L-Glutamate (R02199, EC 2.6.1.42). Catalysed by branched-chain amino acid aminotransferase: E3227_07400.

Reaction sequence 2:
1) Oxaloacetate + Acetyl-CoA => Citrate. Citrate + CoA <=> Acetyl-CoA + H2O + Oxaloacetate (R00351, EC 2.3.3.1, 2.3.3.5). Catalysed by citrate synthase: E3227_00890; 2-methylcitrate synthase: E3227_01795.
2) Citrate => Isocitrate. Citrate <=> cis-Aconitate + H2O (R01325, EC 4.2.1.3). Catalysed by aconitate hydratase A / 2-methylisocitrate dehydratase: acnA (E3227_09220). Then: Isocitrate <=> cis-Aconitate + H2O (R01900, EC 4.2.1.3). Catalysed by aconitate hydratase A / 2-methylisocitrate dehydratase: acnA. Alternatively: Citrate <=> Isocitrate (R01324, EC 4.2.1.3). Catalysed by aconitate hydratase A / 2-methylisocitrate dehydratase: acnA.
3) Isocitrate => 2-Oxoglutarate. Isocitrate + NADP+ <=> Oxalosuccinate + NADPH + H+ (R01899, EC 1.1.1.42). Catalysed by isocitrate dehydrogenase: E3227_01900. Then: Oxalosuccinate <=> 2-Oxoglutarate + CO2 (R00268, EC 1.1.1.42). Catalysed by isocitrate dehydrogenase: E3227_01900. Alternatively: Isocitrate + NADP+ <=> 2-Oxoglutarate + CO2 + NADPH + H+ (R00267, EC 1.1.1.42). Catalysed by isocitrate dehydrogenase: E3227_01900.

Reaction sequence 3:
1) L-Glutamate => N-Acetyl-L-glutamate. Acetyl-CoA + L-Glutamate <=> CoA + N-Acetyl-L-glutamate (R00259, EC 2.3.1.1). Catalysed by glutamate N-acetyltransferase / amino-acid N-acetyltransferase: argJ (E3227_09680); N-acetylglutamate synthase: E3227_05345.
2) N-Acetyl-L-glutamate => N-Acetyl-L-glutamate 5-phosphate. ATP + N-Acetyl-L-glutamate <=> ADP + N-Acetyl-L-glutamate 5-phosphate (R02649, EC 2.7.2.8). Catalysed by acetylglutamate kinase: argB (E3227_09675).
3) N-Acetyl-L-glutamate 5-phosphate => N-Acetyl-L-glutamate 5-semialdehyde. N-Acetyl-L-glutamate 5-semialdehyde + Orthophosphate + NADP+ <=> N-Acetyl-L-glutamate 5-phosphate + NADPH + H+ (R03443, EC 1.2.1.38). Catalysed by N-acetyl-gamma-glutamyl-phosphate reductase: E3227_09685.
4) N-Acetyl-L-glutamate 5-semialdehyde => N-Acetylornithine. N-Acetylornithine + 2-Oxoglutarate <=> N-Acetyl-L-glutamate 5-semialdehyde + L-Glutamate (R02283, EC 2.6.1.11). Catalysed by acetylornithine/N-succinyldiaminopimelate aminotransferase: E3227_09670.
5) N-Acetylornithine => L-Ornithine. N-Acetylornithine + L-Glutamate <=> L-Ornithine + N-Acetyl-L-glutamate (R02282, EC 2.3.1.35). Catalysed by glutamate N-acetyltransferase / amino-acid N-acetyltransferase: argJ.

Reaction sequence 4:
1) 3-Methyl-2-oxobutanoic acid + Acetyl-CoA => alpha-Isopropylmalate. alpha-Isopropylmalate + CoA <=> Acetyl-CoA + 3-Methyl-2-oxobutanoic acid + H2O (R01213, EC 2.3.3.13). Catalysed by 2-isopropylmalate synthase: leuA (E3227_03375).
2) alpha-Isopropylmalate => (2R,3S)-3-Isopropylmalate. alpha-Isopropylmalate <=> 2-Isopropylmaleate + H2O (R03968, EC 4.2.1.33). Catalysed by 3-isopropylmalate/(R)-2-methylmalate dehydratase large subunit: leuC (E3227_09955); 3-isopropylmalate/(R)-2-methylmalate dehydratase small subunit: leuD (E3227_09950). Then: (2R,3S)-3-Isopropylmalate <=> 2-Isopropylmaleate + H2O (R04001, EC 4.2.1.33). Catalysed by 3-isopropylmalate/(R)-2-methylmalate dehydratase large subunit: leuC; 3-isopropylmalate/(R)-2-methylmalate dehydratase small subunit: leuD.
3) (2R,3S)-3-Isopropylmalate => 4-Methyl-2-oxopentanoate. (2R,3S)-3-Isopropylmalate + NAD+ <=> (2S)-2-Isopropyl-3-oxosuccinate + NADH + H+ (R04426, EC 1.1.1.85). Catalysed by 3-isopropylmalate dehydrogenase: E3227_10155. Then: 4-Methyl-2-oxopentanoate + CO2 <=> (2S)-2-Isopropyl-3-oxosuccinate (R01652). Non-enzymatic.

Reaction sequence 5 (genes listed for only part of it):
1) Pyruvate => (R)-2-Methylmalate. Reaction R07399. No gene is listed for this step.
2) (R)-2-Methylmalate => 2-Methylmaleate. (R)-2-Methylmalate <=> 2-Methylmaleate + H2O (R03896, EC 4.2.1.35). Catalysed by 3-isopropylmalate/(R)-2-methylmalate dehydratase large subunit: leuC; 3-isopropylmalate/(R)-2-methylmalate dehydratase small subunit: leuD.
3) 2-Methylmaleate => D-erythro-3-Methylmalate. 2-Methylmaleate + H2O <=> D-erythro-3-Methylmalate (R03898, EC 4.2.1.35). Catalysed by 3-isopropylmalate/(R)-2-methylmalate dehydratase large subunit: leuC; 3-isopropylmalate/(R)-2-methylmalate dehydratase small subunit: leuD.
4) D-erythro-3-Methylmalate => 2-Oxobutanoate. 2-Oxobutanoate + CO2 + NADH + H+ <=> D-erythro-3-Methylmalate + NAD+ (R00994, EC 1.1.1.85). Catalysed by 3-isopropylmalate dehydrogenase: E3227_10155.

Further reactions:
  L-Aspartate => 4-Phospho-L-aspartate. ATP + L-Aspartate <=> ADP + 4-Phospho-L-aspartate (R00480, EC 2.7.2.4). Catalysed by aspartate kinase: E3227_03365.
  4-Phospho-L-aspartate => L-Aspartate 4-semialdehyde. L-Aspartate 4-semialdehyde + Orthophosphate + NADP+ <=> 4-Phospho-L-aspartate + NADPH + H+ (R02291, EC 1.2.1.11). Catalysed by aspartate-semialdehyde dehydrogenase: E3227_03360.
  2-Oxoglutarate <=> L-Glutamate. L-Alanine + 2-Oxoglutarate <=> Pyruvate + L-Glutamate (R00258, EC 2.6.1.2). Catalysed by alanine-synthesizing transaminase: E3227_05065.
  2-Oxoglutarate => Succinyl-CoA. 2-Oxoglutarate + CoA + NAD+ <=> Succinyl-CoA + CO2 + NADH + H+ (R08549, EC 1.2.1.105). Catalysed by dihydrolipoyl dehydrogenase: lpdA (E3227_02945); multifunctional 2-oxoglutarate metabolism enzyme: E3227_10685.
  2-Oxoadipate => Glutaryl-CoA. 2-Oxoadipate + CoA + NAD+ <=> Glutaryl-CoA + CO2 + NADH + H+ (R01933, EC 1.2.1.-). Catalysed by dihydrolipoyl dehydrogenase: lpdA.
  Pyruvate => Acetyl-CoA. Pyruvate + CoA + NAD+ <=> Acetyl-CoA + CO2 + NADH + H+ (R00209, EC 1.2.1.104). Catalysed by pyruvate dehydrogenase E1 component: aceE (E3227_07190); dihydrolipoyl dehydrogenase: lpdA; pyruvate dehydrogenase E2 component (dihydrolipoyllysine-residue acetyltransferase): sucB (E3227_07385).
  3-Methyl-2-oxobutanoic acid => 2-Methylpropanoyl-CoA. 3-Methyl-2-oxobutanoic acid + CoA + NAD+ <=> 2-Methylpropanoyl-CoA + CO2 + NADH + H+ (R01210, EC 1.2.1.25). Catalysed by dihydrolipoyl dehydrogenase: lpdA.
  2-Oxobutanoate <=> (S)-2-Aminobutanoate. (S)-2-Aminobutanoate + 2-Oxoglutarate <=> 2-Oxobutanoate + L-Glutamate (R10991, EC 2.6.1.42). Catalysed by branched-chain amino acid aminotransferase: E3227_07400.
  (S)-3-Methyl-2-oxopentanoic acid => (S)-2-Methylbutanoyl-CoA. (S)-3-Methyl-2-oxopentanoic acid + CoA + NAD+ <=> (S)-2-Methylbutanoyl-CoA + CO2 + NADH + H+ (R03171, EC 1.2.1.25). Catalysed by dihydrolipoyl dehydrogenase: lpdA.
  alpha-Isopropylmalate => (2R,3S)-3-Isopropylmalate. (2R,3S)-3-Isopropylmalate <=> alpha-Isopropylmalate (R10170, EC 4.2.1.33). Catalysed by 3-isopropylmalate/(R)-2-methylmalate dehydratase large subunit: leuC; 3-isopropylmalate/(R)-2-methylmalate dehydratase small subunit: leuD.
  (2R,3S)-3-Isopropylmalate => 4-Methyl-2-oxopentanoate. (2R,3S)-3-Isopropylmalate + NAD+ <=> 4-Methyl-2-oxopentanoate + CO2 + NADH + H+ (R10052, EC 1.1.1.85). Catalysed by 3-isopropylmalate dehydrogenase: E3227_10155.
  4-Methyl-2-oxopentanoate <=> L-Leucine. L-Leucine + 2-Oxoglutarate <=> 4-Methyl-2-oxopentanoate + L-Glutamate (R01090, EC 2.6.1.42). Catalysed by branched-chain amino acid aminotransferase: E3227_07400.
  4-Methyl-2-oxopentanoate => 3-Methylbutanoyl-CoA. 4-Methyl-2-oxopentanoate + CoA + NAD+ <=> 3-Methylbutanoyl-CoA + CO2 + NADH + H+ (R01651, EC 1.2.1.25). Catalysed by dihydrolipoyl dehydrogenase: lpdA.
  2-(2'-Methylthio)ethylmalic acid <=> 3-(2'-Methylthio)ethylmalic acid (R08620, EC 4.2.1.170). Catalysed by 3-isopropylmalate/(R)-2-methylmalate dehydratase large subunit: leuC.
  Links 2-Oxo-5-methylthiopentanoic acid and Homomethionine. 2-Oxo-5-methylthiopentanoic acid + L-Amino acid <=> Homomethionine + 2-Oxo acid (R08622, EC 2.6.1.-). Catalysed by branched-chain amino acid aminotransferase: E3227_07400.
  2-(3'-Methylthio)propylmalic acid <=> 3-(3'-Methylthio)propylmalic acid (R08624, EC 4.2.1.170). Catalysed by 3-isopropylmalate/(R)-2-methylmalate dehydratase large subunit: leuC.
  Links 2-Oxo-6-methylthiohexanoic acid and Dihomomethionine. 2-Oxo-6-methylthiohexanoic acid + L-Amino acid <=> Dihomomethionine + 2-Oxo acid (R08626, EC 2.6.1.-). Catalysed by branched-chain amino acid aminotransferase: E3227_07400.
  2-(4'-Methylthio)butylmalic acid <=> 3-(4'-Methylthio)butylmalic acid (R08628, EC 4.2.1.170). Catalysed by 3-isopropylmalate/(R)-2-methylmalate dehydratase large subunit: leuC.
  2-(5'-Methylthio)pentylmalic acid <=> 3-(5'-Methylthio)pentylmalic acid (R08634, EC 4.2.1.170). Catalysed by 3-isopropylmalate/(R)-2-methylmalate dehydratase large subunit: leuC.
  2-(6'-Methylthio)hexylmalic acid <=> 3-(6'-Methylthio)hexylmalic acid (R08641, EC 4.2.1.170). Catalysed by 3-isopropylmalate/(R)-2-methylmalate dehydratase large subunit: leuC.
  2-(7'-Methylthio)heptylmalic acid <=> 3-(7'-Methylthio)heptylmalic acid (R08645, EC 4.2.1.170). Catalysed by 3-isopropylmalate/(R)-2-methylmalate dehydratase large subunit: leuC.

This pathway is 2-Oxocarboxylic acid metabolism - Corynebacterium sanguinis.
KEGG pathway csan01210
Class: Pathway map

Modules complete in this genome:
  Valine/isoleucine biosynthesis, pyruvate => valine / 2-oxobutanoate => isoleucine (M00019)
  Ornithine biosynthesis, glutamate => ornithine (M00028)
  Citrate cycle, first carbon oxidation, oxaloacetate => 2-oxoglutarate (M00010)
  Citrate cycle, second carbon oxidation, 2-oxoglutarate => oxaloacetate (M00011)
  Leucine biosynthesis, 2-oxoisovalerate => 2-oxoisocaproate (M00432)
  Pyruvate oxidation, pyruvate => acetyl-CoA (M00307)
